Leaf187 (apachecolab/GEM-Generation-Pipeline): Urea cycle
Organism: an organism or community that the file does not name
10 reactions and 11 genes.

1. N-acetyl-g-glutamyl-phosphate reductase (AGPR), EC 1.2.1.38
   N-Acetyl-L-glutamate 5-semialdehyde + Nicotinamide adenine dinucleotide phosphate + Phosphate ⇌ N-Acetyl-L-glutamyl 5-phosphate + H+ + Nicotinamide adenine dinucleotide phosphate - reduced  (cytosol)
   Genes: WP_055966654.1
   Rhea 21588, 21589; KEGG R03443; MetaNetX MNXR95530

2. Spermidine synthase (SPMS), EC 2.5.1.16
   S-Adenosylmethioninamine + Putrescine → 5-Methylthioadenosine + H+ + Spermidine  (cytosol)
   Genes: WP_023466799.1
   Rhea 12721, 12722; KEGG R01920; MetaNetX MNXR190686

3. N-acetylglutamate synthase (ACGS), EC 2.3.1.1
   Acetyl-CoA + L-Glutamate → N-Acetyl-L-glutamate + Coenzyme A + H+  (cytosol)
   Genes: WP_035398822.1 or WP_055968945.1 or WP_055969349.1
   Rhea 24292, 24293; KEGG R00259; MetaNetX MNXR190531

4. Acetylornithine deacetylase (ACODA), EC 3.5.1.14, 3.5.1.16
   N2-Acetyl-L-ornithine + H_2O → Acetate + Ornithine  (cytosol)
   Genes: WP_035399007.1 or WP_055966589.1 or WP_055969717.1
   Rhea 15941, 15942; KEGG R00669; MetaNetX MNXR95377

5. Ornithine carbamoyltransferase (OCBT), EC 2.1.3.3
   Carbamoyl phosphate + Ornithine ⇌ L-Citrulline + H+ + Phosphate  (cytosol)
   Genes: WP_023467226.1
   Rhea 19513, 19514; KEGG R01398; MetaNetX MNXR102137

6. Ornithine carbamoyltransferase (OCBT_1), EC 2.1.3.3
   Carbamoyl phosphate + L Ornithine ⇌ L-Citrulline + H+ + Phosphate  (cytosol)
   Genes: WP_023467226.1
   Rhea 19513, 19514; KEGG R01398; MetaNetX MNXR102137

7. Arginase (ARGN), EC 3.5.3.1
   L-Arginine + H_2O → Ornithine + Urea  (cytosol)
   Genes: WP_055969816.1
   Rhea 20569, 20570; KEGG R00551; MetaNetX MNXR95945

8. Arginase (ARGN_1), EC 3.5.3.1
   L-Arginine + H_2O → L Ornithine + Urea  (cytosol)
   Genes: WP_055969816.1
   Rhea 20569, 20570; KEGG R00551; MetaNetX MNXR95945

9. Ornithine transaminase (ORNTA_1), EC 2.6.1.13
   2-Oxoglutarate + L Ornithine → L-Glutamate 5-semialdehyde + L-Glutamate  (cytosol)
   Genes: WP_023467138.1
   Rhea 25160, 25161; KEGG R00667; MetaNetX MNXR102220

10. L-glutamate 5-semialdehyde dehydratase (spontaneous) (G5SADs)
   L-Glutamate 5-semialdehyde → 1-Pyrroline-5-carboxylate + H_2O + H+  (cytosol)
   Genes: none (spontaneous)
   Rhea 28234, 28235; KEGG R03314; MetaNetX MNXR153703